Branched-Chain Amino Acid Biosynthesis|Leucine Biosynthesis in an organism or community that the file does not name
Subsystem of TBepi2057Balanced (celawson87/reverseEcology), a genome-scale metabolic model of an organism or community that the file does not name. It holds 4 reactions and 5 genes.

1. 3-Carboxy-3-hydroxy-4-methylpentanoate 3-methyl-2-oxobutanoate-lyase, EC 2.3.3.13, 4.1.3.12
   CoA + H+ + 2-Isopropylmalate → H2O + 3-Methyl-2-oxobutanoate + Acetyl-CoA  (cytoplasm)
   Genes: kb|g.250088.CDS.582

2. 3-Isopropylmalate:NAD+ oxidoreductase, EC 1.1.1.85
   NAD + 3-Isopropylmalate ⇌ H+ + NADH + 2-isopropyl-3-oxosuccinate  (cytoplasm)
   Genes: kb|g.250088.CDS.484 or kb|g.250088.CDS.94

3. 2-Isopropylmalate hydro-lyase, EC 4.2.1.33
   2-Isopropylmalate ⇌ H2O + 2-Isopropylmaleate  (cytoplasm)
   Genes: kb|g.250088.CDS.843 or kb|g.250088.CDS.842

4. 3-Isopropylmalate hydro-lyase, EC 4.2.1.33
   3-Isopropylmalate ⇌ H2O + 2-Isopropylmaleate  (cytoplasm)
   Genes: kb|g.250088.CDS.842 and kb|g.250088.CDS.843